One subsystem of blankName (saracardoso/Metabolic_Models), a genome-scale metabolic model of Homo sapiens: 39 reactions and 38 genes.

1. MAR02368, EC 1.14.19.3
   H+ + linoleoyl-CoA + NADPH + O2 → gamma-linolenoyl-CoA + 2 H2O + NADP+  (cytosol)
   Genes: FADS2 or FADS1 or FADS3
   KEGG R03814; MetaNetX MNXR108447

2. MAR02371, EC 2.3.1.199
   gamma-linolenoyl-CoA + H+ + malonyl-CoA → 3-oxo-dihomo-gamma-linolenoyl-CoA + CO2 + CoA  (cytosol)
   Genes: ELOVL5 or ELOVL1 or ELOVL4 or ELOVL3 or ELOVL7 or ELOVL6 or ELOVL2
   Evidence: PMID 10970790, 10970790
   MetaNetX MNXR103788

3. MAR02374
   3-oxo-dihomo-gamma-linolenoyl-CoA + H+ + NADPH → 3(S)-hydroxy-dihomo-gamma-linolenoyl-CoA + NADP+  (cytosol)

4. MAR02376
   3(S)-hydroxy-dihomo-gamma-linolenoyl-CoA → H2O + trans-2-cis,cis,cis-8,11,14-eicosatetraenoyl-CoA  (cytosol)

5. MAR02378, EC 1.3.1.93
   H+ + NADPH + trans-2-cis,cis,cis-8,11,14-eicosatetraenoyl-CoA → dihomo-gamma-linolenoyl-CoA + NADP+  (cytosol)
   Genes: TECR or TECRL
   Evidence: PMID 10970790, 10970790
   MetaNetX MNXR103789

6. MAR02380, EC 1.14.19.-
   dihomo-gamma-linolenoyl-CoA + H+ + NADPH + O2 → arachidonyl-CoA + 2 H2O + NADP+  (cytosol)
   Genes: FADS2 or FADS1 or FADS3

7. MAR02383, EC 2.3.1.199
   arachidonyl-CoA + H+ + malonyl-CoA → 3-oxo-docosa-7,10,13,16-all-cis-tetraenoyl-CoA + CO2 + CoA  (cytosol)
   Genes: ELOVL5 or ELOVL1 or ELOVL4 or ELOVL3 or ELOVL7 or ELOVL6 or ELOVL2
   Evidence: PMID 10970790, 10970790
   MetaNetX MNXR103807, MNXR119827

8. MAR02387, EC 1.1.1.330
   3-oxo-docosa-7,10,13,16-all-cis-tetraenoyl-CoA + H+ + NADPH → 3(S)-hydroxy-docosa-7,10,13,16-all-cis-tetraenoyl-CoA + NADP+  (cytosol)
   Genes: HSD17B12
   Evidence: PMID 10970790, 10970790
   MetaNetX MNXR103808

9. MAR02389, EC 4.2.1.134
   3(S)-hydroxy-docosa-7,10,13,16-all-cis-tetraenoyl-CoA → (2E,7Z,10Z,13Z,16Z)-docosapentaenoyl-CoA + H2O  (cytosol)
   Genes: HACD3 or HIGD2A or HACD1 or HACD4 or HACD2
   Evidence: PMID 10970790, 10970790
   MetaNetX MNXR103809

10. MAR02391
   (2E,7Z,10Z,13Z,16Z)-docosapentaenoyl-CoA + H+ + NADPH → (7Z,10Z,13Z,16Z)-docosatetraenoyl-CoA + NADP+  (cytosol)
   Rhea 39332, 39331

11. MAR02393
   (7Z,10Z,13Z,16Z)-docosatetraenoyl-CoA + H+ + NADPH + O2 → (4Z,7Z,10Z,13Z,16Z)-docosapentaenoyl-CoA + 2 H2O + NADP+  (cytosol) Closed in the default model.

12. MAR02395, EC 2.3.1.199
   (7Z,10Z,13Z,16Z)-docosatetraenoyl-CoA + H+ + malonyl-CoA → 3-oxo-tetracosa-9,12,15,18-all-cis-tetraenoyl-CoA + CO2 + CoA  (cytosol)
   Genes: ELOVL5 or ELOVL1 or ELOVL4 or ELOVL3 or ELOVL7 or ELOVL6 or ELOVL2

13. MAR02397, EC 1.1.1.330
   3-oxo-tetracosa-9,12,15,18-all-cis-tetraenoyl-CoA + H+ + NADPH → 3(S)-hydroxy-tetracosa-12,15,18,21-all-cis-tetraenoyl-CoA + NADP+  (cytosol)
   Genes: HSD17B12
   Evidence: PMID 10970790, 10970790
   MetaNetX MNXR103810

14. MAR02399, EC 4.2.1.134
   3(S)-hydroxy-tetracosa-12,15,18,21-all-cis-tetraenoyl-CoA → 2-trans-9,12,15,18-all-cis-tetracosapentaenoyl-CoA + H2O  (cytosol)
   Genes: HACD3 or HIGD2A or HACD1 or HACD4 or HACD2
   Evidence: PMID 10970790, 10970790
   MetaNetX MNXR103811

15. MAR02401, EC 1.3.1.93
   2-trans-9,12,15,18-all-cis-tetracosapentaenoyl-CoA + H+ + NADPH → (9Z,12Z,15Z,18Z)-tetracosatetraenoyl-CoA + NADP+  (cytosol)
   Genes: TECR or TECRL
   Evidence: PMID 10970790, 10970790
   MetaNetX MNXR103806

16. MAR02403
   (9Z,12Z,15Z,18Z)-tetracosatetraenoyl-CoA + H+ + NADPH + O2 → (6Z,9Z,12Z,15Z,18Z)-tetracosapentaenoyl-CoA + 2 H2O + NADP+  (cytosol) Closed in the default model.

17. MAR02415, EC 2.3.1.199
   dihomo-gamma-linolenoyl-CoA + H+ + malonyl-CoA → 3-oxo-docosa-cis,cis,cis-10,13,16-trienoyl-CoA + CO2 + CoA  (cytosol)
   Genes: ELOVL5 or ELOVL1 or ELOVL4 or ELOVL3 or ELOVL7 or ELOVL6 or ELOVL2
   Evidence: PMID 10970790, 10970790
   MetaNetX MNXR103816

18. MAR02417, EC 1.1.1.330
   3-oxo-docosa-cis,cis,cis-10,13,16-trienoyl-CoA + H+ + NADPH → 3(S)-hydroxy-10,13,16-all-cis-docosatrienoyl-CoA + NADP+  (cytosol)
   Genes: HSD17B12
   Evidence: PMID 10970790, 10970790
   MetaNetX MNXR103817

19. MAR02419, EC 4.2.1.134
   3(S)-hydroxy-10,13,16-all-cis-docosatrienoyl-CoA → H2O + trans,cis,cis,cis-2,10,13,16-docosatetraenoyl-CoA  (cytosol)
   Genes: HACD3 or HIGD2A or HACD1 or HACD4 or HACD2
   Evidence: PMID 10970790, 10970790
   MetaNetX MNXR103818

20. MAR02421, EC 1.3.1.93
   H+ + NADPH + trans,cis,cis,cis-2,10,13,16-docosatetraenoyl-CoA → 10,13,16-docosatrienoyl-CoA + NADP+  (cytosol)
   Genes: TECR or TECRL
   Evidence: PMID 10970790, 10970790
   MetaNetX MNXR103819

21. MAR02408, EC 1.3.3.6
   (6Z,9Z,12Z,15Z,18Z)-tetracosapentaenoyl-CoA + O2 → H2O2 + trans-2-all-cis-6,9,12,15,18-tetracosahexaenoyl-CoA  (peroxisome)
   Genes: ACOX3 or ACOX1
   Evidence: PMID 11734209, 11734209

22. MAR02409, EC 4.2.1.17
   H2O + trans-2-all-cis-6,9,12,15,18-tetracosahexaenoyl-CoA → 3(S)-hydroxy-tetracosa-6,9,12,15,18-all-cis-pentaenoyl-CoA  (peroxisome)
   Genes: HADHA and EHHADH and ECI1 and ECI2
   Evidence: PMID 11734209, 11734209

23. MAR02410, EC 1.1.1.35, 1.1.1.211
   3(S)-hydroxy-tetracosa-6,9,12,15,18-all-cis-pentaenoyl-CoA + NAD+ → 3-oxo-all-cis-6,9,12,15,18-tetracosapentaenoyl-CoA + H+ + NADH  (peroxisome)
   Genes: ACAA1 and EHHADH and HSD17B4
   Evidence: PMID 11734209, 11734209

24. MAR02411, EC 2.3.1.16
   3-oxo-all-cis-6,9,12,15,18-tetracosapentaenoyl-CoA + CoA → (4Z,7Z,10Z,13Z,16Z)-docosapentaenoyl-CoA + acetyl-CoA  (peroxisome)
   Genes: ACAA1 and MYO5B
   Evidence: PMID 11734209, 11734209
   KEGG R07953

25. MAR02423, EC 2.3.1.199
   H+ + linoleoyl-CoA + malonyl-CoA → 3-oxoeicosa-cis,cis-11,14-dienoyl-CoA + CO2 + CoA  (cytosol)
   Genes: ELOVL5 or ELOVL1 or ELOVL4 or ELOVL3 or ELOVL7 or ELOVL6 or ELOVL2
   Evidence: PMID 10970790, 10970790
   MetaNetX MNXR103812

26. MAR02426, EC 1.1.1.330
   3-oxoeicosa-cis,cis-11,14-dienoyl-CoA + H+ + NADPH → (3S)-hydroxy-eicosa-cis,cis-11,14-dienoyl-CoA + NADP+  (cytosol)
   Genes: HSD17B12
   Evidence: PMID 10970790, 10970790
   MetaNetX MNXR103813

27. MAR02428, EC 4.2.1.134
   (3S)-hydroxy-eicosa-cis,cis-11,14-dienoyl-CoA → H2O + trans,cis,cis-2,11,14-eicosatrienoyl-CoA  (cytosol)
   Genes: HACD3 or HIGD2A or HACD1 or HACD4 or HACD2
   Evidence: PMID 10970790, 10970790
   MetaNetX MNXR103814

28. MAR02430, EC 1.3.1.93
   H+ + NADPH + trans,cis,cis-2,11,14-eicosatrienoyl-CoA → (11Z,14Z)-eicosadienoyl-CoA + NADP+  (cytosol)
   Genes: TECR or TECRL
   Evidence: PMID 10970790, 10970790
   MetaNetX MNXR103815

29. MAR02433, EC 2.3.1.199
   (11Z,14Z)-eicosadienoyl-CoA + H+ + malonyl-CoA → 3-oxodocasa-cis,cis-13,16-dienoyl-CoA + CO2 + CoA  (cytosol)
   Genes: ELOVL5 or ELOVL1 or ELOVL4 or ELOVL3 or ELOVL7 or ELOVL6 or ELOVL2
   Evidence: PMID 10970790, 10970790
   MetaNetX MNXR103812

30. MAR02434, EC 1.1.1.330
   3-oxodocasa-cis,cis-13,16-dienoyl-CoA + H+ + NADPH → (3S)-hydroxy-docasa-cis,cis-13,16-dienoyl-CoA + NADP+  (cytosol)
   Genes: HSD17B12
   Evidence: PMID 10970790, 10970790
   MetaNetX MNXR103813

31. MAR02435, EC 4.2.1.134
   (3S)-hydroxy-docasa-cis,cis-13,16-dienoyl-CoA → H2O + trans,cis,cis-2,13,16-docasatrienoyl-CoA  (cytosol)
   Genes: HACD3 or HIGD2A or HACD1 or HACD4 or HACD2
   Evidence: PMID 10970790, 10970790
   MetaNetX MNXR103814

32. MAR02436, EC 1.3.1.93
   H+ + NADPH + trans,cis,cis-2,13,16-docasatrienoyl-CoA → (13Z,16Z)-docosadienoyl-CoA + NADP+  (cytosol)
   Genes: TECR or TECRL
   Evidence: PMID 10970790, 10970790
   MetaNetX MNXR103815

33. MAR03452, EC 1.3.8.7, 1.3.8.8, 1.3.8.9, 1.3.99.-
   FAD + gamma-linolenoyl-CoA → (2E,6Z,9Z,12Z)-octadecatetraenoyl-CoA + FADH2  (mitochondria)
   Genes: ACADVL or ACADL or ACADM or ACAD9
   Evidence: PMID 10407780, 7775433

34. MAR03453, EC 4.2.1.17
   (2E,6Z,9Z,12Z)-octadecatetraenoyl-CoA + H2O → 3(S)-hydroxy-(6Z,9Z,12Z)-octadecatrienoyl-CoA  (mitochondria)
   Genes: HADHA and EHHADH and ECHS1
   Evidence: PMID 10407780, 7775433

35. MAR03454, EC 1.1.1.35, 1.1.1.211
   3(S)-hydroxy-(6Z,9Z,12Z)-octadecatrienoyl-CoA + NAD+ ⇌ 3-oxo-(6Z,9Z,12Z)-octadecatrienoyl-CoA + H+ + NADH  (mitochondria)
   Genes: HSD17B10 and HADHA and HADH
   Evidence: PMID 10407780, 7775433

36. MAR03455, EC 2.3.1.16, 1.1.1.211
   (4Z,7Z,10Z)-hexadecatrienoyl-CoA + acetyl-CoA ⇌ 3-oxo-(6Z,9Z,12Z)-octadecatrienoyl-CoA + CoA  (mitochondria)
   Genes: HADHA and HADHB and ACAA2
   Evidence: PMID 10407780, 7775433

37. MAR03456, EC 1.3.8.7, 1.3.8.8, 1.3.8.9, 1.3.99.-
   (4Z,7Z,10Z)-hexadecatrienoyl-CoA + O2 → (2E,4Z,7Z,10Z)-hexadecatetraenoyl-CoA + H2O2  (mitochondria)
   Genes: ACADVL or ACADL or ACADM or ACAD9
   Evidence: PMID 10407780, 7775433

38. MAR03457, EC 1.3.1.34
   (2E,4Z,7Z,10Z)-hexadecatetraenoyl-CoA + H+ + NADPH ⇌ (3Z,7Z,10Z)-hexadecatrienoyl-CoA + NADP+  (mitochondria)
   Genes: DECR1 or DECR2
   Evidence: PMID 10407780, 7775433

39. MAR03458, EC 5.3.3.8
   (3Z,7Z,10Z)-hexadecatrienoyl-CoA → trans,cis,cis-2,7,10-hexadecatrienoyl-CoA  (mitochondria)
   Genes: ECI1 or ECI2
   Evidence: PMID 10407780, 7775433

Genes: FADS2, FADS1, FADS3, ELOVL5, ELOVL1, ELOVL4, ELOVL3, ELOVL7, ELOVL6, ELOVL2, TECR, TECRL, HSD17B12, HACD3, HIGD2A, HACD1, HACD4, HACD2, ACOX3, ACOX1, HADHA, EHHADH, ECI1, ECI2, ACAA1, HSD17B4, MYO5B, ACADVL, ACADL, ACADM, ACAD9, ECHS1, HSD17B10, HADH, HADHB, ACAA2, DECR1, DECR2

Subsystem: Omega-6 fatty acid metabolism